Leptolyngbya_sp.O-77 (paromita98/RECONSTRUCTION-OF-GENOME-SCALE-METABOLIC-MODEL): 6-hydroxymethyl-dihydropterin diphosphate biosynthesis I
Organism: an organism or community that the file does not name
6 reactions and 1 gene.

- H2O + GTP -> 2 H+ + Formate + 7,8-Dihydroneopterin 3'-triphosphate in the cytosol. GTP 7,8-8,9-dihydrolase (EC 3.5.4.16), encoded by NZ_AP017367_1_1450200_1449658.
- H2O + Formamidopyrimidine nucleoside triphosphate <-> H+ + Formate + 2,5-Diaminopyrimidine nucleoside triphosphate in the cytosol. formamidopyrimidine nucleoside triphosphate amidohydrolase (EC 3.5.4.16), encoded by NZ_AP017367_1_1450200_1449658.
- 2,5-Diaminopyrimidine nucleoside triphosphate <-> 2,5-Diamino-6-(5'-triphosphoryl-3',4'-trihydroxy-2'-oxopentyl)- amino-4-oxopyrimidine in the cytosol. 2,5-Diaminopyrimidine nucleoside triphosphate mutase (EC 3.5.4.16), encoded by NZ_AP017367_1_1450200_1449658.
- 2,5-Diamino-6-(5'-triphosphoryl-3',4'-trihydroxy-2'-oxopentyl)- amino-4-oxopyrimidine -> H2O + 7,8-Dihydroneopterin 3'-triphosphate in the cytosol. 2-Amino-4-hydroxy-6-(erythro-1,2,3-trihydroxypropyl) dihydropteridine triphosphate hydrolase (EC 3.5.4.16), encoded by NZ_AP017367_1_1450200_1449658.
- H2O + GTP -> H+ + Formamidopyrimidine nucleoside triphosphate in the cytosol. GTP 8,9-hydrolase (EC 3.5.4.16), encoded by NZ_AP017367_1_1450200_1449658.
- Dihydroneopterin -> Glycolaldehyde + 6-hydroxymethyl dihydropterin in the cytosol. 2-amino-4-hydroxy-6-(D-erythro-1,2,3-trihydroxypropyl)-7,8-dihydropteridine glycolaldehyde-lyase (EC 4.1.2.25), no gene assigned.